A KEGG organism pathway
Organism: Hymenobacter sp. BT18 (Prokaryotes > Bacteria > Bacteroidota > Hymenobacter)
The steps and any description are KEGG's general ones. This genome's genes are matched to them by orthology.

Reactions:
- Digalactosylceramide => Galactosylceramide. Digalactosylceramide + H2O <=> Galactosylceramide + D-Galactose (R04019, EC 3.2.1.22). Catalysed by alpha-galactosidase: HER32_02575.
- Glucosylceramide => N-Acylsphingosine. Glucosylceramide + H2O <=> D-Glucose + N-Acylsphingosine (R01498, EC 3.2.1.45). Catalysed by glucosylceramidase: HER32_09865, HER32_09875, HER32_09890, HER32_04960.
- Lactosylceramide => Glucosylceramide. Lactosylceramide + H2O <=> Glucosylceramide + D-Galactose (R03355, EC 3.2.1.23). Catalysed by beta-galactosidase: HER32_02570.
- Gangliotriaosylceramide-II3 sulfate => Lactosylceramide sulfate. Gangliotriaosylceramide-II3 sulfate + H2O <=> Lactosylceramide sulfate + N-Acetyl-D-galactosamine (R12963, EC 3.2.1.52). Catalysed by hexosaminidase: HER32_01885, HER32_05515.
- Globoside => alpha-D-Galactosyl-(1->4)-beta-D-galactosyl-(1->4)-beta-D-glucosyl-(1<->1)-ceramide. alpha-D-Galactosyl-(1->4)-beta-D-galactosyl-(1->4)-beta-D-glucosyl-(1<->1)-ceramide + N-Acetyl-D-galactosamine <=> Globoside + H2O (R04184, EC 3.2.1.52). Catalysed by hexosaminidase: HER32_01885, HER32_05515.
- alpha-D-Galactosyl-(1->4)-beta-D-galactosyl-(1->4)-beta-D-glucosyl-(1<->1)-ceramide => Lactosylceramide. alpha-D-Galactosyl-(1->4)-beta-D-galactosyl-(1->4)-beta-D-glucosyl-(1<->1)-ceramide + H2O <=> D-Galactose + Lactosylceramide (R03618, EC 3.2.1.22). Catalysed by alpha-galactosidase: HER32_02575.
- N-Acetyl-D-galactosaminyl-(N-acetylneuraminyl)-D-galactosyl-D-glucosylceramide => GM3. N-Acetyl-D-galactosaminyl-(N-acetylneuraminyl)-D-galactosyl-D-glucosylceramide + H2O <=> GM3 + N-Acetyl-D-galactosamine (R04586, EC 3.2.1.52). Catalysed by hexosaminidase: HER32_01885, HER32_05515.
- GA2 => Lactosylceramide. GA2 + H2O <=> Lactosylceramide + N-Acetyl-D-galactosamine (R03492, EC 3.2.1.52). Catalysed by hexosaminidase: HER32_01885, HER32_05515.
- D-Glucosylsphingosine => Sphingosine. D-Glucosylsphingosine + H2O <=> D-Glucose + Sphingosine (R13178, EC 3.2.1.45). Catalysed by glucosylceramidase: HER32_09865, HER32_09875, HER32_09890, HER32_04960.

This pathway is Sphingolipid metabolism - Hymenobacter sp. BT18.
KEGG pathway hrs00600
Class: Metabolism > Lipid metabolism
